GCF_916862475 (apachecolab/GEM-Generation-Pipeline): Exchange and demand reactions
Organism: an organism or community that the file does not name
9 reactions.

Boundary reactions, extracellular space, both ways: Arbutin 6-phosphate; Myo-Inositol; Oxalate; Salicylate; D-tartrate.
Boundary reactions, cytosol, leaves the system: 5'-deoxyribose; 5-Methylthio-5-deoxy-D-ribulose 1-phosphate; Heme O C49H56FeN4O5; Siroheme.